SRR9220469.asm1 (Gibbons-Lab/2021_microbiome_course_data): Transport, Outer Membrane Porin
Organism: an organism or community that the file does not name
78 reactions and 1 gene.
The model file names no subsystems; reactions are grouped by the subsystem or pathway that their identifiers have in BiGG, VMH, KEGG or MetaCyc, so a group may be only a fragment of its pathway.

1. 3AMP transport via diffusion (extracellular to periplasm)
   3 AMP [extracellular space] <-> 3 AMP [periplasm]

2. 3CMP transport via diffusion (extracellular to periplasm)
   3 CMP [extracellular space] <-> 3 CMP [periplasm]

3. 3GMP transport via diffusion (extracellular to periplasm)
   Guanosine 3 phosphate [extracellular space] <-> Guanosine 3 phosphate [periplasm]

4. 3UMP transport via diffusion (extracellular to periplasm)
   3 UMP [extracellular space] <-> 3 UMP [periplasm]

5. 5-Dehydro-D-gluconate transport via diffusion (extracellular to periplasm)
   5-Dehydro-D-gluconate [extracellular space] <-> 5-Dehydro-D-gluconate [periplasm]

6. 4-aminobutyrate transport via diffusion (extracellular to periplasm)
   4-Aminobutanoate [extracellular space] <-> 4-Aminobutanoate [periplasm]

7. N-Acetyl-D-glucosamine transport via diffusion (extracellular to periplasm)
   N-Acetyl-D-glucosamine [extracellular space] <-> N-Acetyl-D-glucosamine [periplasm]

8. Adenine transport via diffusion (extracellular to periplasm)
   Adenine [extracellular space] <-> Adenine [periplasm]

9. Alpha-ketoglutarate transport via diffusion (extracellular to periplasm)
   2-Oxoglutarate [extracellular space] <-> 2-Oxoglutarate [periplasm]

10. D-alanyl-D-alanine (DalaDala) transport via diffusion (extracellular to periplasm)
   D-Alanyl-D-alanine [extracellular space] <-> D-Alanyl-D-alanine [periplasm]

11. L-alanine transport via diffusion (extracellular to periplasm)
   L-Alanine [extracellular space] <-> L-Alanine [periplasm]

12. GlcNAc-anhMurNAc transport via diffusion (extracellular to periplasm)
   N-Acetyl-D-glucosamine(anhydrous)N-Acetylmuramic acid [extracellular space] <-> N-Acetyl-D-glucosamine(anhydrous)N-Acetylmuramic acid [periplasm]

13. L-arginine transport via diffusion (extracellular to periplasm)
   L-Arginine [extracellular space] <-> L-Arginine [periplasm]

14. L-aspartate transport via diffusion (extracellular to periplasm)
   L-Aspartate [extracellular space] <-> L-Aspartate [periplasm]

15. Beta-alanine transport via diffusion (extracellular to periplasm)
   Beta-Alanine [extracellular space] <-> Beta-Alanine [periplasm]

16. Cadmium (Cd+2) transport via diffusion (extracellular to periplasm)
   Cadmium [extracellular space] <-> Cadmium [periplasm]

17. Choline transport via diffusion (extracellular to periplasm)
   Choline [extracellular space] <-> Choline [periplasm]

18. Chitobiose transport via diffusion (extracellular to periplasm)
   N,N'-diacetylchitobiose [extracellular space] <-> N,N'-diacetylchitobiose [periplasm]

19. Citrate transport via diffusion (extracellular to periplasm)
   Citrate [extracellular space] <-> Citrate [periplasm]

20. Cellobiose transport transport via diffusion extracellular to periplasm
   Cellobiose [extracellular space] <-> Cellobiose [periplasm]

21. Chloride (Cl-1) transport via diffusion (extracellular to periplasm)
   Chloride [extracellular space] <-> Chloride [periplasm]

22. Chloramphenicol transport via diffusion (extracellular to periplasm)
   Chloramphenicol [extracellular space] <-> Chloramphenicol [periplasm]

23. CO2 transport via diffusion (extracellular to periplasm)
   CO2 [extracellular space] <-> CO2 [periplasm]
   Genes: none (spontaneous)

24. L-carnitine transport via diffusion (extracellular to periplasm)
   L-Carnitine [extracellular space] <-> L-Carnitine [periplasm]

25. Decanoate transport via diffusion (extracellular to periplasm)
   Decanoate (n-C10:0) [extracellular space] <-> Decanoate (n-C10:0) [periplasm]

26. D-serine transport via diffusion (extracellular to periplasm)
   D-Serine [extracellular space] <-> D-Serine [periplasm]

27. Ethanolamine transport via diffusion (extracellular)
   Ethanolamine [extracellular space] <-> Ethanolamine [periplasm]

28. Iron (II) transport via diffusion (extracellular to periplasm)
   Fe2+ [extracellular space] <-> Fe2+ [periplasm]

29. Iron (III) transport via diffusion (extracellular to periplasm)
   Iron (Fe3+) [extracellular space] <-> Iron (Fe3+) [periplasm]

30. D-glucose 1-phosphate transport via diffusion
   D-Glucose 1-phosphate [extracellular space] <-> D-Glucose 1-phosphate [periplasm]

31. Glycero-3-phosphocholine transport via diffusion (extracellular to periplasm)
   Sn-Glycero-3-phosphocholine [extracellular space] <-> Sn-Glycero-3-phosphocholine [periplasm]

32. Glycero-3-phosphoethanolamine transport via diffusion (extracellular to periplasm)
   Sn-Glycero-3-phosphoethanolamine [extracellular space] <-> Sn-Glycero-3-phosphoethanolamine [periplasm]

33. Glycero-3-phospho-1-inositol transport via diffusion (extracellular to periplasm)
   Sn-Glycero-3-phospho-1-inositol [extracellular space] <-> Sn-Glycero-3-phospho-1-inositol [periplasm]

34. D-gluconate transport via diffusion (extracellular to periplasm)
   D-Gluconate [extracellular space] <-> D-Gluconate [periplasm]

35. L-glutamine transport via diffusion (extracellular to periplasm)
   L-Glutamine [extracellular space] <-> L-Glutamine [periplasm]

36. Glycine betaine transport via diffusion (extracellular to periplasm)
   Glycine betaine [extracellular space] <-> Glycine betaine [periplasm]

37. Glycerol-2-phosphate transport via diffusion (extracellular to periplasm)
   Glycerol 2-phosphate [extracellular space] <-> Glycerol 2-phosphate [periplasm]

38. H2O transport via diffusion (extracellular to periplasm)
   H2O [extracellular space] <-> H2O [periplasm]
   Genes: none (spontaneous)

39. L-histidine transport via diffusion (extracellular to periplasm)
   L-Histidine [extracellular space] <-> L-Histidine [periplasm]

40. Hexanoate transport via diffusion (extracellular to periplasm)
   Hexanoate (n-C6:0) [extracellular space] <-> Hexanoate (n-C6:0) [periplasm]

41. L-idonate transport via diffusion (extracellular to periplasm)
   L-Idonate [extracellular space] <-> L-Idonate [periplasm]

42. L-alanyl-L-glutamate transport via diffusion (extracellular to periplasm)
   L-alanine-L-glutamate [extracellular space] <-> L-alanine-L-glutamate [periplasm]

43. L-leucine transport via diffusion (extracellular to periplasm)
   L-Leucine [extracellular space] <-> L-Leucine [periplasm]

44. L-lysine transport via diffusion (extracellular to periplasm)
   L-Lysine [extracellular space] <-> L-Lysine [periplasm]

45. D-mannose transport via diffusion (extracellular to periplasm)
   D-Mannose [extracellular space] <-> D-Mannose [periplasm]

46. Methanol transport via diffusion (extracellular to periplasm)
   Methanol [extracellular space] <-> Methanol [periplasm]
   Genes: none (spontaneous)

47. D-methionine transport via diffusion (extracellular to periplasm)
   D-Methionine [extracellular space] <-> D-Methionine [periplasm]

48. L-methionine transport via diffusion (extracellular to periplasm)
   L-Methionine [extracellular space] <-> L-Methionine [periplasm]

49. Magnesium (Mg+2) transport via diffusion (extracellular to periplasm)
   Magnesium [extracellular space] <-> Magnesium [periplasm]

50. S-methyl-L-methionine transport via diffusion (extracellular to periplasm)
   S-Methyl-L-methionine [extracellular space] <-> S-Methyl-L-methionine [periplasm]

51. Ammonia transport via diffusion (extracellular to periplasm)
   Ammonium [extracellular space] <-> Ammonium [periplasm]
   Genes: none (spontaneous)

52. NMN transport via diffusion (extracellular to periplasm)
   NMN [extracellular space] <-> NMN [periplasm]

53. Nitrite transport via diffusion (extracellular to periplasm)
   Nitrite [extracellular space] <-> Nitrite [periplasm]

54. Nitrate transport via diffusion (extracellular to periplasm)
   Nitrate [extracellular space] <-> Nitrate [periplasm]

55. Oxygen transport via diffusion (extracellular to periplasm)
   O2 [extracellular space] <-> O2 [periplasm]
   Genes: none (spontaneous)

56. Octanoate transport via diffusion (extracellular to periplasm)
   Octanoate (n-C8:0) [extracellular space] <-> Octanoate (n-C8:0) [periplasm]

57. Ornithine transport via diffusion (extracellular to periplasm)
   Ornithine [extracellular space] <-> Ornithine [periplasm]

58. Phenethylacetaldehyde transport via diffusion (extracellular to periplasm)
   Phenylacetaldehyde [extracellular space] <-> Phenylacetaldehyde [periplasm]

59. Phenethylamine transport via diffusion (extracellular to periplasm)
   Phenethylamine [extracellular space] <-> Phenethylamine [periplasm]

60. Propionate transport via diffusion
   Propionate (n-C3:0) [extracellular space] <-> Propionate (n-C3:0) [periplasm]

61. L-proline transport via diffusion (extracellular to periplasm)
   L-Proline [extracellular space] <-> L-Proline [periplasm]

62. Phospho-L-serine transport via diffusion (extracellular to periplasm)
   O-Phospho-L-serine [extracellular space] <-> O-Phospho-L-serine [periplasm]

63. Ribose 5-phosphate transport via diffusion (extracellular to periplasm)
   Alpha-D-Ribose 5-phosphate [extracellular space] <-> Alpha-D-Ribose 5-phosphate [periplasm]

64. Raffinose transport transport via diffusion extracellular to periplasm
   Raffinose [extracellular space] <-> Raffinose [periplasm]

65. Selenate transport via diffusion (extracellular to periplasm)
   Selenate [extracellular space] <-> Selenate [periplasm]

66. Shikimate transport via diffusion (extracellular to periplasm)
   Shikimate [extracellular space] <-> Shikimate [periplasm]

67. Selenite transport via diffusion (extracellular to periplasm)
   Selenite [extracellular space] <-> Selenite [periplasm]

68. Sulfate transport via diffusion (extracellular to periplasm)
   Sulfate [extracellular space] <-> Sulfate [periplasm]

69. Sucrose transport transport via diffusion (extracellular to periplasm)
   Sucrose [extracellular space] <-> Sucrose [periplasm]

70. Sucrose transport via permease
   Sucrose [periplasm] -> Sucrose [cytosol]
   Genes: k141_15_187

71. Phospho-L-threonine transport via diffusion (extracellular to periplasm)
   L-Threonine O-3-phosphate [extracellular space] <-> L-Threonine O-3-phosphate [periplasm]

72. Trehalose transport via diffusion (extracellular to periplasm)
   Trehalose [extracellular space] <-> Trehalose [periplasm]

73. UMP transport via diffusion (extracellular to periplasm)
   UMP [extracellular space] <-> UMP [periplasm]

74. Uric acid transport
   Urate [extracellular space] <-> Urate [periplasm]

75. Uracil transport via diffusion (extracellular to periplasm)
   Uracil [extracellular space] <-> Uracil [periplasm]

76. L-valine transport via diffusion (extracellular to periplasm)
   L-Valine [extracellular space] <-> L-Valine [periplasm]

77. Xanthine transport via diffusion (extracellular to periplasm)
   Xanthine [extracellular space] <-> Xanthine [periplasm]

78. D-xylose transport via diffusion (extracellular to periplasm)
   D-Xylose [extracellular space] <-> D-Xylose [periplasm]